1196181.4 (emmamglass/PATHGENN): Butanoate metabolism
Organism: Listeria monocytogenes serotype 1/2a str. 04-5457
4 reactions and 7 genes.
The model file names no subsystems; reactions are grouped by the subsystem or pathway that their identifiers have in BiGG, VMH, KEGG or MetaCyc, so a group may be only a fragment of its pathway.
The model names genes by KEGG entries, such as lmo:lmo1634. These are probably homologs, not this organism's own genes.

reaction | equation | compartment | EC | gene rule | PMID
rxn34627_c: butanal dehydrogenase | Butanal + NAD + CoA <=> Butyryl-CoA + NADH + H+ | cytosol | 1.2.1.10, 1.2.1.57, 1.2.1.87 | lmo:lmo1634 or lmn:LM5578_1252 | -
rxn00871_c: Butanoyl-Coa:Phosphate Butanoyltransferase | Phosphate + Butyryl-CoA <=> Butanoylphosphate + CoA | cytosol | 2.3.1.19 | lmn:LM5578_1508 or cni:Calni_0776 | -
rxn01236_c: Atp:Butanoate 1-Phosphotransferase | Butyrate + ATP <=> Butanoylphosphate + ADP | cytosol | 2.7.2.7 | lmn:LM5578_1509 or lmo:lmo1370 | -
rxn15383_c: (S)-2-Hydroxy-2-Methyl-3-Oxobutanoate Carboxy-Lyase | H+ + (2S)-2-hydroxy-2-methyl-3-oxobutanoate => (-)-acetoin + CO2 | cytosol | 4.1.1.5 | lmo:lmo1992 | -

Genes: lmo:lmo1634, lmn:LM5578_1252, lmn:LM5578_1509, lmo:lmo1370, lmn:LM5578_1508, cni:Calni_0776, lmo:lmo1992